Cardiolipin Biosynthesis CL(i-12:0/i-14:0/i-20:0/i-17:0) (SMP0051972, PW052880)

Organism: Homo sapiens
Category: Disease

Summary:
Cardiolipin (CL) is an important component of the inner mitochondrial membrane where it constitutes about 20% of the total lipid composition. It is essential for the optimal function of numerous enzymes that are involved in mitochondrial energy metabolism. (Wikipedia) Cardiolipin biosynthesis occurs mainly in the mitochondria, but there also exists an alternative synthesis route for CDP-diacylglycerol that takes place in the endoplasmic reticulum. This second route may supplement this pathway. All membrane-localized enzymes are coloured dark green in the image. First, dihydroxyacetone phosphate (or glycerone phosphate) from glycolysis is used by the cytosolic enzyme glycerol-3-phosphate dehydrogenase [NAD(+)] to synthesize sn-glycerol 3-phosphate. Second, the mitochondrial outer membrane enzyme glycerol-3-phosphate acyltransferase esterifies an acyl-group to the sn-1 position of sn-glycerol 3-phosphate to form 1-acyl-sn-glycerol 3-phosphate (lysophosphatidic acid or LPA). Third, the enzyme 1-acyl-sn-glycerol-3-phosphate acyltransferase converts LPA into phosphatidic acid (PA or 1,2-diacyl-sn-glycerol 3-phosphate) by esterifying an acyl-group to the sn-2 position of the glycerol backbone. PA is then transferred to the inner mitochondrial membrane to continue cardiolipin synthesis. Fourth, magnesium-dependent phosphatidate cytidylyltransferase catalyzes the conversion of PA into CDP-diacylglycerol. Fifth, CDP-diacylglycerol--glycerol-3-phosphate 3-phosphatidyltransferase synthesizes phosphatidylglycerophosphate (PGP). Sixth, phosphatidylglycerophosphatase and protein-tyrosine phosphatase dephosphorylates PGP to form phosphatidylglycerol (PG). Last, cardiolipin synthase catalyzes the synthesis of cardiolipin by transferring a phosphatidyl group from a second CDP-diacylglycerol to PG. It requires a divalent metal cation cofactor. Newly synthesized cardiolipins undergo remodeling, a process carried out by the enzyme tafazzin. A mutated tafazzin gene disrupts this post-synthetic remodeling and causes Barth syndrome (BTHS), an X-linked human disease (PMID: 16973164). BTHS patients seem to lack acyl specificity and consequently, many potential cardiolipin species can exist (PMID: 16226238).

Steps:
1. NADH + Dihydroxyacetone phosphate + Hydrogen Ion => NAD + Glycerol 3-phosphate; enzyme: Glycerol-3-phosphate dehydrogenase [NAD(+)], cytoplasmic (GPD1)
2. Isododecanoyl-CoA + Glycerol 3-phosphate => Coenzyme A + LPA(i-12:0/0:0); enzyme: Glycerol-3-phosphate acyltransferase 1, mitochondrial (GPAM)
3. LPA(i-12:0/0:0) + Isotetradecanoyl-CoA => Coenzyme A + PA(i-12:0/i-14:0); enzyme: 1-acyl-sn-glycerol-3-phosphate acyltransferase epsilon (AGPAT5)
4. PA(i-12:0/i-14:0) + Cytidine triphosphate => Pyrophosphate + CDP-DG(i-12:0/i-14:0); enzyme: Phosphatidate cytidylyltransferase 2 (CDS2); EC 2.7.7.41
5. Glycerol 3-phosphate + CDP-DG(i-12:0/i-14:0) => Cytidine monophosphate + PGP(i-12:0/i-14:0); enzyme: CDP-diacylglycerol--glycerol-3-phosphate 3-phosphatidyltransferase, mitochondrial (PGS1); EC 2.7.8.5
6. PGP(i-12:0/i-14:0) + Water => PG(i-12:0/i-14:0) + Phosphate; enzyme: Phosphatidylglycerophosphatase and protein-tyrosine phosphatase 1 (PTPMT1)
7. PG(i-12:0/i-14:0) + CDP-DG(i-20:0/i-17:0) => Cytidine monophosphate + CL(i-12:0/i-14:0/i-20:0/i-17:0); enzyme: Cardiolipin synthase (CRLS1)

Linked pathways:
Glycolysis via Dihydroxyacetone phosphate

Proteins:
Phosphatidate cytidylyltransferase 2 (CDS2, O95674); Cardiolipin synthase (CRLS1, Q9UJA2); CDP-diacylglycerol--glycerol-3-phosphate 3-phosphatidyltransferase, mitochondrial (PGS1, Q32NB8); Glycerol-3-phosphate acyltransferase 1, mitochondrial (GPAM, Q9HCL2); Glycerol-3-phosphate dehydrogenase [NAD(+)], cytoplasmic (GPD1, P21695); Phosphatidylglycerophosphatase and protein-tyrosine phosphatase 1 (PTPMT1, Q8WUK0); 1-acyl-sn-glycerol-3-phosphate acyltransferase epsilon (AGPAT5, Q9NUQ2)

Metabolites:
CDP-DG(i-12:0/i-14:0); CDP-DG(i-20:0/i-17:0); CL(i-12:0/i-14:0/i-20:0/i-17:0); Coenzyme A; Cytidine monophosphate; Cytidine triphosphate; Dihydroxyacetone phosphate; Glycerol 3-phosphate; Hydrogen Ion; Isododecanoyl-CoA; Isotetradecanoyl-CoA; LPA(i-12:0/0:0); NAD; NADH; PA(i-12:0/i-14:0); PG(i-12:0/i-14:0); PGP(i-12:0/i-14:0); Phosphate; Pyrophosphate; Water

References:
PMID 16678169, PMID 21173190, PMID 22409430, PMID 18238778, PMID 16460752, PMID 24549054, PMID 7772607, PMID 14702039, PMID 17974005